One subsystem of KBase model GCF_000815065.1, a genome-scale metabolic model of Mesomycoplasma flocculare ATCC 27399: 4 reactions.
The model file names no subsystems; reactions are grouped by the subsystem or pathway that their identifiers have in BiGG, VMH, KEGG or MetaCyc, so a group may be only a fragment of its pathway.

1. nitrous-oxide:NAD+ oxidoreductase, EC 1.7.1.14
   H2O + NAD + Nitrous oxide -> NADH + H+ + 2 NO  (cytosol)

2. nitric-oxide:ferricytochrome-c oxidoreductase, EC 1.7.2.1
   H2O + Cytochrome c3+ + NO -> 2 H+ + Nitrite + Cytochrome c2+  (cytosol)

3. Ammonia:ferredoxin oxidoreductase, EC 1.7.7.1
   8 H+ + Nitrite + 6 Reducedferredoxin -> 2 H2O + NH3 + 6 Oxidizedferredoxin  (cytosol)

4. reduced ferredoxin:dinitrogen oxidoreductase (ATP-hydrolysing), EC 1.18.6.1
   16 ADP + 16 Phosphate + 2 NH3 + 6 H+ + 8 Oxidizedferredoxin + H2 -> 16 H2O + 16 ATP + N2 + 8 Reducedferredoxin  (cytosol)

Subsystem: Nitrogen metabolism